One subsystem of 28129.60 (emmamglass/PATHGENN), a genome-scale metabolic model of Prevotella denticola: 6 reactions and 9 genes.
The model file names no subsystems; reactions are grouped by the subsystem or pathway that their identifiers have in BiGG, VMH, KEGG or MetaCyc, so a group may be only a fragment of its pathway.
The model names genes by KEGG entries, such as xyl:ET495_09035. These are probably homologs, not this organism's own genes.

1. Dttp:Alpha-D-Glucose-1-Phosphate Thymidylyltransferase, EC 2.7.7.24
   Glucose-1-phosphate + TTP <=> PPi + dTDPglucose  (cytosol)
   Genes: xyl:ET495_09035 or pdn:HMPREF9137_1100 or halr:EFA46_009355

2. Dtdp-Glucose 4,6-Dehydratase, EC 4.2.1.46
   dTDPglucose => H2O + dTDP-4-oxo-6-deoxy-D-glucose  (cytosol)
   Genes: pdn:HMPREF9137_1300

3. dTDP-4-dehydro-6-deoxy-D-glucose 3,5-epimerase, EC 5.1.3.13
   dTDP-4-oxo-6-deoxy-D-glucose <=> dTDP-4-oxo-L-rhamnose  (cytosol)
   Genes: pdn:HMPREF9137_2174

4. Dtdp-4-Dehydrorhamnose Reductase, EC 1.1.1.133
   dTDP-4-oxo-L-rhamnose + NADPH + H+ <=> dTDP-rhamnose + NADP  (cytosol)
   Genes: pdn:HMPREF9137_1344

5. Hexokinase, EC 2.7.1.1, 2.7.1.2
   ATP + D-Glucose <=> ADP + H+ + D-glucose-6-phosphate  (cytosol)
   Genes: pdn:HMPREF9137_1347 or myl:C3E77_01360

6. 1D-myo-inositol-3-phosphate lyase (isomerizing), EC 5.5.1.4
   6-O-phosphonato-alpha-D-glucopyranose => Inositol 3-phosphate  (cytosol)
   Genes: pdn:HMPREF9137_1224

Genes: xyl:ET495_09035, pdn:HMPREF9137_1100, halr:EFA46_009355, pdn:HMPREF9137_1344, pdn:HMPREF9137_1347, myl:C3E77_01360, pdn:HMPREF9137_2174, pdn:HMPREF9137_1300, pdn:HMPREF9137_1224

Subsystem: Streptomycin biosynthesis